Valine, leucine and isoleucine degradation - Serratia sp. SCBI
KEGG pathway sers00280
Organism: Serratia sp. SCBI (Prokaryotes > Bacteria > Enterobacteria > Serratia)
Derived from the reference map by orthology, which does not show that the pathway is active here.
Only part of this genome's gene assignments is listed here.
Class: Metabolism > Amino acid metabolism

[Reactions]
  L-Leucine <=> 4-Methyl-2-oxopentanoate. L-Leucine + 2-Oxoglutarate <=> 4-Methyl-2-oxopentanoate + L-Glutamate (R01090, EC 2.6.1.42). Catalysed by branched-chain amino acid aminotransferase: SERRSCBI_22725.
  Enzyme N6-(dihydrolipoyl)lysine => Enzyme N6-(lipoyl)lysine. Enzyme N6-(dihydrolipoyl)lysine + NAD+ <=> Enzyme N6-(lipoyl)lysine + NADH + H+ (R07618, EC 1.8.1.4). Catalysed by dihydrolipoyl dehydrogenase: SERRSCBI_20005, SERRSCBI_22800.
  2-Methylbut-2-enoyl-CoA => (2S,3S)-3-Hydroxy-2-methylbutanoyl-CoA. (2S,3S)-3-Hydroxy-2-methylbutanoyl-CoA <=> 2-Methylbut-2-enoyl-CoA + H2O (R04204, EC 4.2.1.17). Catalysed by enoyl-CoA hydratase: SERRSCBI_14870; 3-hydroxyacyl-CoA dehydrogenase / enoyl-CoA hydratase / 3-hydroxybutyryl-CoA epimerase: fadJ (SERRSCBI_16920); 3-hydroxyacyl-CoA dehydrogenase / enoyl-CoA hydratase / 3-hydroxybutyryl-CoA epimerase / enoyl-CoA isomerase: fadB (SERRSCBI_01170).
  (2S,3S)-3-Hydroxy-2-methylbutanoyl-CoA <=> 2-Methylacetoacetyl-CoA. (2S,3S)-3-Hydroxy-2-methylbutanoyl-CoA + NAD+ <=> 2-Methylacetoacetyl-CoA + NADH + H+ (R04203, EC 1.1.1.35). Catalysed by 3-hydroxyacyl-CoA dehydrogenase / enoyl-CoA hydratase / 3-hydroxybutyryl-CoA epimerase: fadJ; 3-hydroxyacyl-CoA dehydrogenase / enoyl-CoA hydratase / 3-hydroxybutyryl-CoA epimerase / enoyl-CoA isomerase: fadB.
  2-Methylacetoacetyl-CoA => Propanoyl-CoA + Acetyl-CoA. Propanoyl-CoA + Acetyl-CoA <=> CoA + 2-Methylacetoacetyl-CoA (R00927, EC 2.3.1.16). Catalysed by acetyl-CoA acyltransferase: fadA (SERRSCBI_01165), fadI (SERRSCBI_16925).
  Acetyl-CoA <=> Acetoacetyl-CoA. 2 Acetyl-CoA <=> CoA + Acetoacetyl-CoA (R00238, EC 2.3.1.16, 2.3.1.9). Catalysed by acetyl-CoA C-acetyltransferase: SERRSCBI_02570; acetyl-CoA acyltransferase: fadA, fadI.
  2-Methylprop-2-enoyl-CoA => (S)-3-Hydroxyisobutyryl-CoA. 2-Methylprop-2-enoyl-CoA + H2O <=> (S)-3-Hydroxyisobutyryl-CoA (R04224, EC 4.2.1.17). Catalysed by enoyl-CoA hydratase: SERRSCBI_14870; 3-hydroxyacyl-CoA dehydrogenase / enoyl-CoA hydratase / 3-hydroxybutyryl-CoA epimerase: fadJ; 3-hydroxyacyl-CoA dehydrogenase / enoyl-CoA hydratase / 3-hydroxybutyryl-CoA epimerase / enoyl-CoA isomerase: fadB.
  3-Methylcrotonyl-CoA <=> 3-Hydroxyisovaleryl-CoA. 3-Hydroxyisovaleryl-CoA <=> 3-Methylcrotonyl-CoA + H2O (R04137, EC 4.2.1.17). Catalysed by enoyl-CoA hydratase: SERRSCBI_14870; 3-hydroxyacyl-CoA dehydrogenase / enoyl-CoA hydratase / 3-hydroxybutyryl-CoA epimerase: fadJ; 3-hydroxyacyl-CoA dehydrogenase / enoyl-CoA hydratase / 3-hydroxybutyryl-CoA epimerase / enoyl-CoA isomerase: fadB.
  Acetoacetate <=> Acetoacetyl-CoA. Succinyl-CoA + Acetoacetate <=> Succinate + Acetoacetyl-CoA (R00410, EC 2.8.3.5). Catalysed by 3-oxoacid CoA-transferase subunit A: SERRSCBI_02560; 3-oxoacid CoA-transferase subunit B: SERRSCBI_02565.
  L-Valine <=> 3-Methyl-2-oxobutanoic acid. L-Valine + 2-Oxoglutarate <=> 3-Methyl-2-oxobutanoic acid + L-Glutamate (R01214, EC 2.6.1.42). Catalysed by branched-chain amino acid aminotransferase: SERRSCBI_22725.
  2-Methyl-3-oxopropanoate => Propanoyl-CoA. 2-Methyl-3-oxopropanoate + CoA + NAD+ <=> Propanoyl-CoA + CO2 + NADH + H+ (R00922, EC 1.2.1.27). Catalysed by malonate-semialdehyde dehydrogenase (acetylating) / methylmalonate-semialdehyde dehydrogenase: SERRSCBI_02655, SERRSCBI_22375.
  L-Isoleucine <=> (S)-3-Methyl-2-oxopentanoic acid. L-Isoleucine + 2-Oxoglutarate <=> (S)-3-Methyl-2-oxopentanoic acid + L-Glutamate (R02199, EC 2.6.1.42). Catalysed by branched-chain amino acid aminotransferase: SERRSCBI_22725.
  L-3-Aminoisobutanoate <=> (S)-Methylmalonate semialdehyde. L-Alanine + (S)-Methylmalonate semialdehyde <=> Pyruvate + L-3-Aminoisobutanoate (R04187, EC 2.6.1.18). Catalysed by beta-alanine--pyruvate transaminase: SERRSCBI_02660.
